Aliivibrio_sp_A2_bc49_testmultiplegenomes (TheMEMOLab/SalmonMicrobialGenomeAtlas_SMGA): Alanine and aspartate metabolism
Organism: an organism or community that the file does not name
10 reactions and 13 genes.

reaction | equation | compartment | EC | gene rule | PMID
Alanine glyoxylate aminotransferase (irreversible) | L-alanine + glyoxylate -> Glycine + Pyruvate | cytosol | 2.6.1.44 | Aliivibrio_sp._A2_bc49__testmultiplegenomes.RAST.CDS.2080 or Aliivibrio_sp._A2_bc49__testmultiplegenomes.RAST.CDS.2079 | -
Alanine dehydrogenase (EC 1.4.1.1) | L-alanine + H2O + NAD+ <-> H+ + NADH + Ammonium + Pyruvate | cytosol | - | Aliivibrio_sp._A2_bc49__testmultiplegenomes.RAST.CDS.1457 | -
Alanine Racemase | L-alanine <-> D-alanine | cytosol | 5.1.1.1 | Aliivibrio_sp._A2_bc49__testmultiplegenomes.RAST.CDS.2126 | -
D-alanine--D-alanine ligase (EC 6.3.2.4) | 2 D-alanine + ATP -> ADP + D-Alanyl-D-alanine + H+ + phosphate | cytosol | - | Aliivibrio_sp._A2_bc49__testmultiplegenomes.RAST.CDS.3458 | -
Argininosuccinate Lyase | N(omega)-(L-Arginino)succinate <-> L-arginine + Fumarate | cytosol | 4.3.2.1 | Aliivibrio_sp._A2_bc49__testmultiplegenomes.RAST.CDS.2694 | -
Argininosuccinate Synthase | L-aspartate + ATP + L-citrulline -> AMP + N(omega)-(L-Arginino)succinate + H+ + Diphosphate | cytosol | 6.3.4.5 | Aliivibrio_sp._A2_bc49__testmultiplegenomes.RAST.CDS.2693 | -
Asparagine Synthase (Glutamine-Hydrolysing) | L-aspartate + ATP + L-glutamine + H2O -> AMP + L-asparagine + L-glutamate + H+ + Diphosphate | cytosol | 6.3.5.4 | Aliivibrio_sp._A2_bc49__testmultiplegenomes.RAST.CDS.1576 | -
L-Asparagine Amidohydrolase / Cyanoamino Acid Metabolism / Nitrogen Metabolism Ec:3.5.1.1 Ec:3.5.1.38 | L-asparagine + H2O -> L-aspartate + Ammonium | cytosol | - | Aliivibrio_sp._A2_bc49__testmultiplegenomes.RAST.CDS.627 | -
L-aspartase | L-aspartate -> Fumarate + Ammonium | cytosol | 4.3.1.1 | Aliivibrio_sp._A2_bc49__testmultiplegenomes.RAST.CDS.2643 | -
Aspartate Transaminase | 2-Oxoglutarate + L-aspartate <-> L-glutamate + Oxaloacetate | cytosol | 2.6.1.1 | Aliivibrio_sp._A2_bc49__testmultiplegenomes.RAST.CDS.3814 or (Aliivibrio_sp._A2_bc49__testmultiplegenomes.RAST.CDS.801 or Aliivibrio_sp._A2_bc49__testmultiplegenomes.RAST.CDS.3074) | -